Glycerophospholipid metabolism in Lactiplantibacillus plantarum
Subsystem of Lactobacillus plantarum strain Nizo2855 (Tjmoutinho/Lactobacillus), a genome-scale metabolic model of Lactiplantibacillus plantarum. It holds 10 reactions and 10 genes.
The model file names no subsystems; reactions are grouped by the subsystem or pathway that their identifiers have in BiGG, VMH, KEGG or MetaCyc, so a group may be only a fragment of its pathway.

- H2O + Glycerophosphocholine => H+ + Glycerol-3-phosphate + Choline in the cytosol. sn-Glycero-3-phosphocholine glycerophosphohydrolase (EC 3.1.4.2, 3.1.4.46), encoded by 1590_._219_._peg_._110 or 1590_._219_._peg_._2325 or 1590_._219_._peg_._3072.
- O2 + Glycerol-3-phosphate => H2O2 + Glycerone-phosphate in the cytosol. sn-Glycerol-3-phosphate:oxygen 2-oxidoreductase (EC 1.1.3.21), encoded by 1590_._219_._peg_._1767.
- NADP + Glycerol-3-phosphate <=> NADPH + H+ + Glycerone-phosphate in the cytosol. sn-Glycerol-3-phosphate:NADP+ 2-oxidoreductase (EC 1.1.1.94), encoded by 1590_._219_._peg_._1001 or 1590_._219_._peg_._1001.
- NAD + Glycerol-3-phosphate <=> NADH + H+ + Glycerone-phosphate in the cytosol. sn-Glycerol-3-phosphate:NAD+ 2-oxidoreductase (EC 1.1.1.8, 1.1.1.94), encoded by 1590_._219_._peg_._1001 or 1590_._219_._peg_._1001.
- Glycerone-phosphate + Acyl-CoA <=> CoA + Acylglycerone phosphate in the cytosol. Acyl-CoA:glycerone-phosphate O-acyltransferase (EC 2.3.1.42), encoded by 1590_._219_._peg_._2361.
- H2O + Glycerophosphoethanolamine <=> H+ + Glycerol-3-phosphate + Aminoethanol in the cytosol. sn-Glycero-3-phosphoethanolamine glycerophosphohydrolase (EC 3.1.4.2, 3.1.4.46), encoded by 1590_._219_._peg_._110 or 1590_._219_._peg_._2325 or 1590_._219_._peg_._3072.
- CTP + Glycerol-3-phosphate <=> PPi + CDPglycerol in the cytosol. CTP:sn-glycerol-3-phosphate cytidylyltransferase (EC 2.7.7.39), encoded by 1590_._219_._peg_._582.
- Aminoethanol <=> NH3 + Acetaldehyde in the cytosol. ethanolamine ammonia-lyase (acetaldehyde-forming) (EC 4.3.1.7), encoded by 1590_._219_._peg_._1725.
- ATP + Choline <=> ADP + H+ + Phosphocholine in the cytosol. ATP:choline phosphotransferase (EC 2.7.1.32), encoded by 1590_._219_._peg_._257.
- CTP + Phosphoethanolamine <=> PPi + CDPethanolamine in the cytosol. CTP:ethanolamine-phosphate cytidylyltransferase (EC 2.7.7.14), encoded by 1590_._219_._peg_._67.